JX_bin_27_pep (JianfengLiu1/Biohydrogen_GEMs_iMeta): Threonine and Lysine Metabolism
Organism: an organism or community that the file does not name
15 reactions and 12 genes.
The model file names no subsystems; reactions are grouped by the subsystem or pathway that their identifiers have in BiGG, VMH, KEGG or MetaCyc, so a group may be only a fragment of its pathway.

- Aminoacetone + H+ + NADH ⇌ 1-Aminopropan-2-ol + NAD+ in the cytosol. Aminopropanol dehydrogenase reversible (EC 1.1.1.75, 2.3.1.37), no gene assigned.
- L-Aspartate + ATP ⇌ 4-Phospho-L-aspartate + ADP in the cytosol. Aspartate kinase (EC 2.7.2.4), no gene assigned.
- L-Aspartate 4-semialdehyde + NADP+ + Phosphate ⇌ 4-Phospho-L-aspartate + H+ + NADPH in the cytosol. Aspartate-semialdehyde dehydrogenase (EC 1.2.1.11), encoded by JX_bin_27_GM000839.
- L-Allo-threonine + NADP+ ⇌ L-2-Amino-3-oxobutanoate + H+ + NADPH in the cytosol. L-allo-threonine dehydrogenase (EC 1.1.1.381), no gene assigned.
- L-Homoserine + NADP+ ⇌ L-Aspartate 4-semialdehyde + H+ + NADPH in the cytosol. Homoserine dehydrogenase (NADPH) (EC 1.1.1.3), encoded by JX_bin_27_GM000493.
- L-Aspartate 4-semialdehyde + Pyruvate → 2,3-Dihydrodipicolinate + 2 H2O + H+ in the cytosol. Dihydrodipicolinate synthase, encoded by JX_bin_27_GM001089.
- 2,3-Dihydrodipicolinate + H+ + NADPH → NADP+ + 2,3,4,5-Tetrahydrodipicolinate in the cytosol. Dihydrodipicolinate reductase (NADPH) (EC 1.3.1.26), encoded by JX_bin_27_GM001280.
- H2O + Succinyl-CoA + 2,3,4,5-Tetrahydrodipicolinate → CoA + N-Succinyl-2-L-amino-6-oxoheptanedioate in the cytosol. Tetrahydrodipicolinate succinylase (EC 2.3.1.117), no gene assigned.
- 2-Oxoglutarate + N-Succinyl-LL-2,6-diaminoheptanedioate ⇌ L-Glutamate + N-Succinyl-2-L-amino-6-oxoheptanedioate in the cytosol. Succinyldiaminopimelate transaminase (EC 2.6.1.17), encoded by JX_bin_27_GM000838 or JX_bin_27_GM000843.
- H2O + N-Succinyl-LL-2,6-diaminoheptanedioate → LL-2,6-Diaminoheptanedioate + Succinate in the cytosol. Succinyl-diaminopimelate desuccinylase (EC 3.5.1.18), encoded by JX_bin_27_GM000184 or JX_bin_27_GM000307.
- LL-2,6-Diaminoheptanedioate ⇌ Meso-2,6-Diaminoheptanedioate in the cytosol. Diaminopimelate epimerase (EC 5.1.1.7), encoded by JX_bin_27_GM000837.
- Meso-2,6-Diaminoheptanedioate + H+ → CO2 + L-Lysine in the cytosol. Diaminopimelate decarboxylase (EC 4.1.1.20), encoded by JX_bin_27_GM000836.
- L-Allo-threonine → Acetaldehyde + Glycine in the cytosol. L-allo-Threonine Aldolase, encoded by JX_bin_27_GM000856 or JX_bin_27_GM001327.
- H2O + O-Phospho-L-homoserine → Phosphate + L-Threonine in the cytosol. Threonine synthase (EC 4.2.3.1), no gene assigned.
- L-Threonine → Acetaldehyde + Glycine in the cytosol. Threonine aldolase (EC 4.1.2.48, 4.1.2.5), encoded by JX_bin_27_GM000856 or JX_bin_27_GM001327.